Nitrogen metabolism in Saccharomyces cerevisiae S288C
Subsystem of Model Exported from COBRA Toolbox (hongzhonglu/yeast_GEM_multi_omics_analysis), a genome-scale metabolic model of Saccharomyces cerevisiae S288C. It holds 6 reactions and 2 genes.

- CO2 + H2O ⇌ bicarbonate + H+ in the cytoplasm. bicarbonate formation, no gene assigned.
- CO2 + H2O ⇌ bicarbonate + H+ in the cytoplasm. bicarbonate formation, no gene assigned.
- CO2 + H2O ⇌ bicarbonate + H+ in the cytoplasm. bicarbonate formation, encoded by NCE103 [YNL036W].
- CO2 + H2O ⇌ bicarbonate + H+ in the cytoplasm. bicarbonate formation, no gene assigned.
- NADH + 2 oxygen + 2 nitric oxide → H+ + NAD + 2 nitrate in the cytoplasm. nitric oxide, NADH2:oxygen oxidoreductase, encoded by YHB1 [YGR234W]. added after new annotation (PR #142) | MetaNetX ID curated (PR #220) | KEGG ID curated (PR #220)
- NADPH + 2 oxygen + 2 nitric oxide → H+ + NADP(+) + 2 nitrate in the cytoplasm. nitric oxide, NADPH2:oxygen oxidoreductase, encoded by YHB1 [YGR234W]. added after new annotation (PR #142)

Genes: NCE103, YHB1